Pyrimidine catabolism in Acinetobacter baumannii OIFC098
Subsystem of AGORA2 Acinetobacter baumannii OIFC098, a genome-scale metabolic model of Acinetobacter baumannii OIFC098, version 2.01. It holds 8 reactions and 5 genes.

1. DUTP Diphosphatase (DUTPDP), EC 3.6.1.-, 3.6.1.23, 3.6.1.9
   dUTP + Water -> dUMP + proton + Diphosphate  (cytosol)
   Genes: ACIN5098_RS21500
   Rhea 10251; KEGG R02100; MetaNetX MNXR97822

2. 5-Nucleotidase (dUMP) (NTD1), EC 3.1.3.5, 3.1.3.89
   dUMP + Water -> Deoxyuridine + hydrogenphosphate  (cytosol)
   Genes: ACIN5098_RS14805 or (ACIN5098_RS16530 or ACIN5098_RS14600)
   Rhea 29358; KEGG R02102; MetaNetX MNXR102028

3. 5-Nucleotidase (dCMP) (NTD3), EC 3.1.3.5, 3.1.3.89
   dCMP + Water -> Deoxycytidine + hydrogenphosphate  (cytosol)
   Genes: ACIN5098_RS14805
   Rhea 29366; KEGG R01664; MetaNetX MNXR102033

4. 5-Nucleotidase (CMP) (NTD4), EC 3.1.3.5, 3.1.3.91
   CMP + Water -> Cytidine + hydrogenphosphate  (cytosol)
   Genes: ACIN5098_RS14805
   Rhea 29370; KEGG R00511; MetaNetX MNXR102034

5. pyrimidine nucleoside phosphorylase cytosine (PYNP1r), EC 2.4.2.2
   cytosine + alpha-D-Ribose 1-phosphate <-> Cytidine + hydrogenphosphate  (cytosol)
   MetaNetX MNXR4547

6. 5-Nucleotidase (dTMP) (NTD5), EC 3.1.3.35, 3.1.3.5, 3.1.3.89
   dTMP + Water -> hydrogenphosphate + Thymidine  (cytosol)
   Genes: ACIN5098_RS14805
   Rhea 11083; KEGG R01569; MetaNetX MNXR102035

7. P1,P4-Bis(5-nucleosyl)-tetraphosphate nucleotidohydrolase (UP4GH), EC 3.6.1.17
   Water + P1,P4-Bis(5-uridyl) tetraphosphate; UppppU <-> 2 proton + UMP + UTP  (cytosol)
   Genes: ACIN5098_RS12670
   MetaNetX MNXR73713

8. 5-Nucleotidase (UMP) (NTD2), EC 3.1.3.5
   Water + UMP -> hydrogenphosphate + Uridine  (cytosol)
   Genes: ACIN5098_RS14805
   Rhea 29362; KEGG R00963; MetaNetX MNXR102032